Metabolic pathways - Thiomonas arsenitoxydans (part 6 of 7)
KEGG pathway thi01100
Organism: Thiomonas arsenitoxydans (Prokaryotes > Bacteria > Betaproteobacteria > Thiomonas)
The steps and any description are KEGG's general ones. This genome's genes are matched to them by orthology.

Further reactions
L-erythro-4-Hydroxyglutamate <=> L-4-Hydroxyglutamate semialdehyde. L-erythro-4-Hydroxyglutamate + NADH + H+ <=> L-4-Hydroxyglutamate semialdehyde + NAD+ + H2O (R05051, EC 1.2.1.88). Catalysed by RHH-type transcriptional regulator, proline utilization regulon repressor / proline dehydrogenase / delta 1-pyrroline-5-carboxylate dehydrogenase: putA.
(4R)-4-Hydroxy-2-oxoglutarate <=> L-erythro-4-Hydroxyglutamate. D-Aspartate + (4R)-4-Hydroxy-2-oxoglutarate <=> Oxaloacetate + L-erythro-4-Hydroxyglutamate (R05053, EC 2.6.1.21). Catalysed by D-alanine transaminase: THI_3446.
Glyoxylate <=> Glycolate. Glycolate + Acceptor <=> Glyoxylate + Reduced acceptor (R00476, EC 1.1.99.14). Catalysed by glycolate dehydrogenase FAD-linked subunit: glcD; glycolate dehydrogenase FAD-binding subunit: glcE; glycolate dehydrogenase iron-sulfur subunit: glcF.
Hydroxypyruvate <=> 2-Hydroxy-3-oxopropanoate (R01394, EC 5.3.1.22). Catalysed by hydroxypyruvate isomerase: hyi (THI_3411).
Glycine <=> L-Threonine. L-Threonine <=> Glycine + Acetaldehyde (R00751, EC 4.1.2.48). Catalysed by threonine aldolase: ltaE (THI_2971).
Acetate <=> Acetyl adenylate. ATP + Acetate <=> Diphosphate + Acetyl adenylate (R00316, EC 6.2.1.1). Catalysed by acetyl-CoA synthetase: THI_1197, acsA.
Acetyl adenylate <=> Acetyl-CoA. Acetyl adenylate + CoA <=> AMP + Acetyl-CoA (R00236, EC 6.2.1.1). Catalysed by acetyl-CoA synthetase: THI_1197, acsA.
Acetaldehyde <=> Acetate. Acetaldehyde + NADP+ + H2O <=> Acetate + NADPH + H+ (R00711, EC 1.2.1.-). Catalysed by aldehyde dehydrogenase: aldB (THI_0486).
Pyruvate <=> (R)-Lactate. (R)-Lactate + 2 Ferricytochrome c <=> Pyruvate + 2 Ferrocytochrome c + 2 H+ (R00197, EC 1.1.2.4). Catalysed by D-lactate dehydrogenase (cytochrome): THI_0812.
Acetyl phosphate <=> Acetate. Acetyl phosphate + H2O <=> Acetate + Orthophosphate (R00317, EC 3.6.1.7). Catalysed by acylphosphatase: THI_0370.
Pyruvate <=> Acetyl-CoA. Pyruvate + CoA + NAD+ <=> Acetyl-CoA + CO2 + NADH + H+ (R00209, EC 1.2.1.104). Catalysed by pyruvate dehydrogenase E1 component subunit alpha: THI_0517; pyruvate dehydrogenase E1 component subunit beta: pdhB (THI_0518); pyruvate dehydrogenase E1 component: aceE (THI_2680); dihydrolipoyl dehydrogenase: THI_0061, odhL, THI_2235, lpdA; pyruvate dehydrogenase E2 component (dihydrolipoyllysine-residue acetyltransferase): acoC (THI_0480), THI_0519, aceF (THI_2679).
Pyruvate <=> L-Cysteine. L-Cysteine + H2O <=> Hydrogen sulfide + Pyruvate + Ammonia (R00782, EC 4.4.1.13). Catalysed by cysteine-S-conjugate beta-lyase: THI_2112.
L-Cystine <=> Thiocysteine. L-Cystine + H2O <=> Pyruvate + Ammonia + Thiocysteine (R02408, EC 4.4.1.13). Catalysed by cysteine-S-conjugate beta-lyase: THI_2112.
Pyruvate <=> D-Alanine. D-Alanine + 2-Oxoglutarate <=> Pyruvate + D-Glutamate (R01148, EC 2.6.1.21). Catalysed by D-alanine transaminase: THI_3446.
D-Alanine <=> D-Alanyl-D-alanine. ATP + 2 D-Alanine <=> ADP + Orthophosphate + D-Alanyl-D-alanine (R01150, EC 6.3.2.4). Catalysed by D-alanine-D-alanine ligase: ddlB (THI_0404).
Pyruvate <=> D-Alanine. D-Amino acid + Pyruvate <=> 2-Oxo acid + D-Alanine (R01344, EC 2.6.1.21). Catalysed by D-alanine transaminase: THI_3446.
Pyruvate <=> Mercaptopyruvate. Mercaptopyruvate + Thioredoxin <=> Hydrogen sulfide + Pyruvate + Thioredoxin disulfide (R03105, EC 2.8.1.2). Catalysed by thiosulfate/3-mercaptopyruvate sulfurtransferase: THI_0185, THI_1784, THI_2417, THI_3380, THI_3517.
L-Cysteine + [Enzyme]-cysteine <=> [Enzyme]-S-sulfanylcysteine. [Enzyme]-cysteine + L-Cysteine <=> [Enzyme]-S-sulfanylcysteine + L-Alanine (R07460, EC 2.8.1.7). Catalysed by cysteine desulfurase: iscS (THI_1340).
Phosphoenolpyruvate <=> Pyruvate. Nucleoside triphosphate + Pyruvate <=> NDP + Phosphoenolpyruvate (R02320, EC 2.7.1.40). Catalysed by pyruvate kinase: pykA, THI_2527.
Oxaloacetate <=> L-Aspartate. L-Aspartate + H2O + Oxygen <=> Oxaloacetate + Ammonia + Hydrogen peroxide (R00357, EC 1.4.3.16). Catalysed by L-aspartate oxidase: nadB.
2-Oxoglutarate <=> Succinyl-CoA. 2-Oxoglutarate + CoA + NAD+ <=> Succinyl-CoA + CO2 + NADH + H+ (R08549, EC 1.2.1.105). Catalysed by 2-oxoglutarate dehydrogenase E1 component: sucA; dihydrolipoyl dehydrogenase: THI_0061, odhL, THI_2235, lpdA; 2-oxoglutarate dehydrogenase E2 component (dihydrolipoamide succinyltransferase): sucB.
Long-chain acyl-[acyl-carrier protein] <=> 5'-Methylthioadenosine. Acyl-[acyl-carrier protein] + S-Adenosyl-L-methionine <=> Acyl-carrier protein + 5'-Methylthioadenosine + N-Acyl-L-homoserine lactone (R08940, EC 2.3.1.184). Catalysed by acyl homoserine lactone synthase: solI (THI_1725).
5'-Methylthioadenosine <=> 5'-S-Methyl-5'-thioinosine. 5'-Methylthioadenosine + H2O <=> 5'-S-Methyl-5'-thioinosine + Ammonia (R09660, EC 3.5.4.31). Catalysed by 5-methylthioadenosine/S-adenosylhomocysteine deaminase: THI_3630.
2-Methylpropanoyl-CoA <=> 2-Methylprop-2-enoyl-CoA. 2-Methylpropanoyl-CoA + Acceptor <=> 2-Methylprop-2-enoyl-CoA + Reduced acceptor (R02661, EC 1.3.8.1, 1.3.8.7). Catalysed by butyryl-CoA dehydrogenase: bcd; acyl-CoA dehydrogenase: THI_0877.
2-Methylprop-2-enoyl-CoA <=> (S)-3-Hydroxyisobutyryl-CoA. 2-Methylprop-2-enoyl-CoA + H2O <=> (S)-3-Hydroxyisobutyryl-CoA (R04224, EC 4.2.1.17). Catalysed by enoyl-CoA hydratase: fadB.
(S)-Methylmalonate semialdehyde <=> Propanoyl-CoA. (S)-Methylmalonate semialdehyde + CoA + NAD+ <=> Propanoyl-CoA + CO2 + NADH + H+ (R00935, EC 1.2.1.27). Catalysed by malonate-semialdehyde dehydrogenase (acetylating) / methylmalonate-semialdehyde dehydrogenase: mmsA.
(S)-Methylmalonate semialdehyde <=> L-3-Aminoisobutanoate. L-Alanine + (S)-Methylmalonate semialdehyde <=> Pyruvate + L-3-Aminoisobutanoate (R04187, EC 2.6.1.18). Catalysed by beta-alanine--pyruvate transaminase: aptA.
D-Phenylalanine <=> Phenylpyruvate. D-Phenylalanine + H2O + Quinone <=> Phenylpyruvate + Ammonia + Hydroquinone (R01374, EC 1.4.5.1). Catalysed by D-amino-acid dehydrogenase: dadA (THI_1870).
Phenylpyruvate <=> 2-Hydroxyphenylacetate. Phenylpyruvate + Oxygen <=> 2-Hydroxyphenylacetate + CO2 (R01372, EC 1.13.11.27). Catalysed by 4-hydroxyphenylpyruvate dioxygenase: lly.
D-Phenylalanine <=> Phenylpyruvate. D-Phenylalanine + 2-Oxoglutarate <=> Phenylpyruvate + D-Glutamate (R01582, EC 2.6.1.21). Catalysed by D-alanine transaminase: THI_3446.
2-Phenylacetamide <=> Phenylacetic acid. 2-Phenylacetamide + H2O <=> Phenylacetic acid + Ammonia (R02540, EC 3.5.1.4). Catalysed by amidase: THI_3487.
3-Fumarylpyruvate <=> Fumarate + Pyruvate. 3-Fumarylpyruvate + H2O <=> Fumarate + Pyruvate (R01085, EC 3.7.1.20). Catalysed by fumarylpyruvate hydrolase: THI_1573.
L-Phenylalanine <=> 2-Phenylacetamide. L-Phenylalanine + Oxygen <=> 2-Phenylacetamide + CO2 (R00698, EC 1.11.1.21). Catalysed by catalase-peroxidase: perA (THI_0295).
L-Phenylalanine <=> L-Tyrosine. Tetrahydrobiopterin + L-Phenylalanine + Oxygen <=> Dihydrobiopterin + L-Tyrosine + H2O (R01795, EC 1.14.16.1). Catalysed by phenylalanine-4-hydroxylase: phhA (THI_1261).
4-Coumaryl alcohol <=> p-Hydroxyphenyl lignin (R04007, EC 1.11.1.21). Catalysed by catalase-peroxidase: perA.
Coniferyl alcohol <=> Guaiacyl lignin (R02596, EC 1.11.1.21). Catalysed by catalase-peroxidase: perA.
Sinapyl alcohol <=> Syringyl lignin (R03919, EC 1.11.1.21). Catalysed by catalase-peroxidase: perA.
Itaconate <=> Itaconyl-CoA. ATP + Itaconate + CoA <=> ADP + Orthophosphate + Itaconyl-CoA (R02404, EC 6.2.1.5). Catalysed by succinyl-CoA synthetase alpha subunit: sucD; succinyl-CoA synthetase beta subunit: sucC.
D-Fructose 1,6-bisphosphate <=> 6-Deoxy-5-ketofructose 1-phosphate. Methylglyoxal + D-Fructose 1,6-bisphosphate <=> D-Glyceraldehyde 3-phosphate + 6-Deoxy-5-ketofructose 1-phosphate (R10049, EC 2.2.1.11). Catalysed by fructose-bisphosphate aldolase / 6-deoxy-5-ketofructose 1-phosphate synthase: THI_0524.
GTP <=> Guanosine 3'-diphosphate 5'-triphosphate. ATP + GTP <=> AMP + Guanosine 3'-diphosphate 5'-triphosphate (R00429, EC 2.7.6.5). Catalysed by GTP pyrophosphokinase: THI_1696; GTP diphosphokinase / guanosine-3',5'-bis(diphosphate) 3'-diphosphatase: spoT (THI_3193).
Guanosine 3'-diphosphate 5'-triphosphate <=> Guanosine 3',5'-bis(diphosphate). Guanosine 3'-diphosphate 5'-triphosphate + H2O <=> Guanosine 3',5'-bis(diphosphate) + Orthophosphate (R03409, EC 3.6.1.11, 3.6.1.40). Catalysed by exopolyphosphatase / guanosine-5'-triphosphate,3'-diphosphate pyrophosphatase: THI_2134.
Guanosine 3',5'-bis(diphosphate) <=> GDP. Guanosine 3',5'-bis(diphosphate) + H2O <=> GDP + Diphosphate (R00336, EC 3.1.7.2). Catalysed by GTP diphosphokinase / guanosine-3',5'-bis(diphosphate) 3'-diphosphatase: spoT.
GDP <=> GTP. GTP + Pyruvate <=> GDP + Phosphoenolpyruvate (R00430, EC 2.7.1.40). Catalysed by pyruvate kinase: pykA, THI_2527.
GTP <=> 3',5'-Cyclic GMP. GTP <=> 3',5'-Cyclic GMP + Diphosphate (R00434, EC 4.6.1.1). Catalysed by adenylate cyclase: THI_2091.
Xanthosine 5'-phosphate <=> Xanthosine. Xanthosine 5'-phosphate + H2O <=> Xanthosine + Orthophosphate (R02719, EC 3.1.3.5). Catalysed by 5'-nucleotidase: THI_3315; 5'/3'-nucleotidase: surE.
Xanthosine <=> Xanthine. Xanthosine + Orthophosphate <=> Xanthine + alpha-D-Ribose 1-phosphate (R02297, EC 2.4.2.1). Catalysed by purine/pyrimidine-nucleoside phosphorylase: THI_2571.
dGTP <=> dGMP. dGTP + H2O <=> dGMP + Diphosphate (R01855, EC 3.6.1.-). Catalysed by XTP/dITP diphosphohydrolase: THI_3200.
dGTP <=> Deoxyguanosine. dGTP + H2O <=> Deoxyguanosine + Triphosphate (R01856, EC 3.1.5.1). Catalysed by dGTPase: THI_0857.
Deoxyguanosine <=> dGMP. dGMP + H2O <=> Deoxyguanosine + Orthophosphate (R01968, EC 3.1.3.5). Catalysed by 5'-nucleotidase: THI_3315; 5'/3'-nucleotidase: surE.
Dihydrofolate <=> Folate. Dihydrofolate + NAD+ <=> Folate + NADH + H+ (R02235, EC 1.5.1.3). Catalysed by dihydrofolate reductase: dhfrIII.
Folate <=> Tetrahydrofolate. Tetrahydrofolate + 2 NAD+ <=> Folate + 2 NADH + 2 H+ (R00937, EC 1.5.1.3). Catalysed by dihydrofolate reductase: dhfrIII.
Tetrahydrofolate <=> 10-Formyltetrahydrofolate. 10-Formyltetrahydrofolate + H2O <=> Formate + Tetrahydrofolate (R00944, EC 3.5.1.10). Catalysed by formyltetrahydrofolate deformylase: THI_0542.
Folinic acid <=> 5,10-Methenyltetrahydrofolate. ATP + Folinic acid + H+ <=> ADP + Orthophosphate + 5,10-Methenyltetrahydrofolate (R02301, EC 6.3.3.2). Catalysed by 5-formyltetrahydrofolate cyclo-ligase: THI_2922, THI_3640.
Tetrahydrofolate <=> 10-Formyltetrahydrofolate. L-Methionyl-tRNA + 10-Formyltetrahydrofolate <=> Tetrahydrofolate + N-Formylmethionyl-tRNA (R03940, EC 2.1.2.9). Catalysed by methionyl-tRNA formyltransferase: fmt (THI_0107), THI_2162.
Tetrahydrofolate <=> 5,10-Methenyltetrahydrofolate. 5'-Phosphoribosylglycinamide + 5,10-Methenyltetrahydrofolate + H2O <=> 5'-Phosphoribosyl-N-formylglycinamide + Tetrahydrofolate (R04326, EC 2.1.2.2). Catalysed by phosphoribosylglycinamide formyltransferase 1: purN.
Folate <=> Tetrahydrofolate. Tetrahydrofolate + 2 NADP+ <=> Folate + 2 NADPH + 2 H+ (R00940, EC 1.5.1.3). Catalysed by dihydrofolate reductase: dhfrIII.
Dihydrofolate <=> Folate. Dihydrofolate + NADP+ <=> Folate + NADPH + H+ (R02236, EC 1.5.1.3). Catalysed by dihydrofolate reductase: dhfrIII.
L-Methionine <=> Methanethiol. O-Acetyl-L-homoserine + Methanethiol <=> L-Methionine + Acetate (R00651, EC 2.5.1.49). Catalysed by O-acetylhomoserine (thiol)-lyase: metY (THI_3361).
Thiosulfate <=> Sulfite. Thiosulfate + Cyanide ion <=> Sulfite + Thiocyanate (R01931, EC 2.8.1.1). Catalysed by thiosulfate/3-mercaptopyruvate sulfurtransferase: THI_0185, THI_1784, THI_2417, THI_3380, THI_3517.
P1,P4-Bis(5'-adenosyl)tetraphosphate <=> ADP. P1,P4-Bis(5'-adenosyl)tetraphosphate + H2O <=> 2 ADP (R00125, EC 3.6.1.41). Catalysed by bis(5'-nucleosyl)-tetraphosphatase (symmetrical): apaH (THI_1198).
AMP <=> Adenine. AMP + H2O <=> Adenine + D-Ribose 5-phosphate (R00182, EC 3.2.2.4). Catalysed by AMP nucleosidase: amn (THI_1288).
AMP <=> Adenosine. ATP + Adenosine <=> ADP + AMP (R00185, EC 2.7.1.20). Catalysed by adenosine kinase: THI_0428.
Adenosine <=> Adenine. Adenosine + Orthophosphate <=> Adenine + alpha-D-Ribose 1-phosphate (R01561, EC 2.4.2.1). Catalysed by purine-nucleoside/S-methyl-5'-thioadenosine phosphorylase / adenosine deaminase: THI_1638; purine/pyrimidine-nucleoside phosphorylase: THI_2571.
AMP <=> Adenine. AMP + Diphosphate <=> Adenine + 5-Phospho-alpha-D-ribose 1-diphosphate (R00190, EC 2.4.2.7). Catalysed by adenine phosphoribosyltransferase: apt (THI_0344).
ATP <=> 3',5'-Cyclic AMP. ATP <=> 3',5'-Cyclic AMP + Diphosphate (R00089, EC 4.6.1.1). Catalysed by adenylate cyclase: THI_2091.
dATP <=> dADP. dATP + Pyruvate <=> dADP + Phosphoenolpyruvate (R01138, EC 2.7.1.40). Catalysed by pyruvate kinase: pykA, THI_2527.
dADP <=> dAMP. ATP + dAMP <=> ADP + dADP (R01547, EC 2.7.4.3). Catalysed by adenylate kinase: adk.
dAMP <=> Deoxyadenosine. dAMP + H2O <=> Deoxyadenosine + Orthophosphate (R02088, EC 3.1.3.5). Catalysed by 5'-nucleotidase: THI_3315; 5'/3'-nucleotidase: surE.
Sulfite <=> Sulfate. Sulfite + Oxygen + H2O <=> Sulfate + Hydrogen peroxide (R00533, EC 1.8.3.1). Catalysed by sulfite oxidase: sorA (THI_2909).
Sulfite <=> Sulfate. Sulfite + Quinone + H2O <=> Sulfate + Hydroquinone (R11487, EC 1.8.5.6). Catalysed by sulfite dehydrogenase (quinone) subunit SoeA: THI_1628; sulfite dehydrogenase (quinone) subunit SoeB: THI_1629; sulfite dehydrogenase (quinone) subunit SoeC: THI_1630.
Cob(I)yrinate a,c diamide <=> Adenosyl cobyrinate a,c diamide. Cob(I)yrinate a,c diamide + ATP <=> Adenosyl cobyrinate a,c diamide + Triphosphate (R05220, EC 2.5.1.17). Catalysed by cob(I)alamin adenosyltransferase: THI_0802.
1-(5'-Phosphoribosyl)-5-amino-4-imidazolecarboxamide <=> 5-Amino-4-imidazolecarboxyamide. 1-(5'-Phosphoribosyl)-5-amino-4-imidazolecarboxamide + Diphosphate <=> 5-Amino-4-imidazolecarboxyamide + 5-Phospho-alpha-D-ribose 1-diphosphate (R04378, EC 2.4.2.7). Catalysed by adenine phosphoribosyltransferase: apt.
Hypoxanthine <=> Adenine. Adenine + H2O <=> Hypoxanthine + Ammonia (R01244, EC 3.5.4.2). Catalysed by adenine deaminase: THI_1778.
IMP <=> GMP. IMP + Ammonia + NADP+ <=> GMP + NADPH + H+ (R01134, EC 1.7.1.7). Catalysed by GMP reductase: guaC (THI_1294).
Dimethylallyl diphosphate <=> tRNA containing 6-isopentenyladenosine. Dimethylallyl diphosphate + tRNA adenine <=> Diphosphate + tRNA containing 6-isopentenyladenosine (R01122, EC 2.5.1.75). Catalysed by tRNA dimethylallyltransferase: miaA (THI_1563).
3-Methyl-2-oxobutanoic acid <=> L-Valine. L-Valine + Pyruvate <=> 3-Methyl-2-oxobutanoic acid + L-Alanine (R01215, EC 2.6.1.66). Catalysed by alanine-synthesizing transaminase: THI_2443.
D-Fructose <=> D-Fructose 6-phosphate. ATP + D-Fructose <=> ADP + D-Fructose 6-phosphate (R00760, EC 2.7.1.4). Catalysed by fructokinase: mak (THI_1896).
D-Fructose 1-phosphate <=> Glycerone phosphate. D-Fructose 1-phosphate <=> Glycerone phosphate + D-Glyceraldehyde (R02568, EC 4.1.2.13). Catalysed by fructose-bisphosphate aldolase, class II: cbbA1; fructose-bisphosphate aldolase / 6-deoxy-5-ketofructose 1-phosphate synthase: THI_0524.
D-Fructose 1-phosphate <=> 6-Deoxy-5-ketofructose 1-phosphate. Methylglyoxal + D-Fructose 1-phosphate <=> D-Glyceraldehyde + 6-Deoxy-5-ketofructose 1-phosphate (R10050, EC 2.2.1.11). Catalysed by fructose-bisphosphate aldolase / 6-deoxy-5-ketofructose 1-phosphate synthase: THI_0524.
D-Fructose 1-phosphate <=> D-Fructose 1,6-bisphosphate. ATP + D-Fructose 1-phosphate <=> ADP + D-Fructose 1,6-bisphosphate (R13203, EC 2.7.1.56). Catalysed by 1-phosphofructokinase: fruK (THI_2511).
D-Mannose <=> D-Mannose 6-phosphate. Protein N(pi)-phospho-L-histidine + D-Mannose <=> Protein histidine + D-Mannose 6-phosphate (R02630, EC 2.7.1.191). Catalysed by mannose PTS system EIIA component: THI_1070.
D-Fructose <=> D-Fructose 1-phosphate. Protein N(pi)-phospho-L-histidine + D-Fructose <=> Protein histidine + D-Fructose 1-phosphate (R03232, EC 2.7.1.202). Catalysed by fructose PTS system EIIBC or EIIC component: fruA (THI_2512).
beta-D-Glucose <=> beta-D-Glucose 6-phosphate. ATP + beta-D-Glucose <=> ADP + beta-D-Glucose 6-phosphate (R01600, EC 2.7.1.2). Catalysed by glucokinase: glk.
CTP <=> CMP. CTP + H2O <=> CMP + Diphosphate (R00515, EC 3.6.1.-). Catalysed by nucleoside triphosphate pyrophosphatase: THI_2954.
CMP <=> Cytidine. CMP + H2O <=> Cytidine + Orthophosphate (R00511, EC 3.1.3.5). Catalysed by 5'-nucleotidase: THI_3315; 5'/3'-nucleotidase: surE.
Cytidine <=> Cytosine. Cytidine + Orthophosphate <=> Cytosine + alpha-D-Ribose 1-phosphate (R02296, EC 2.4.2.2). Catalysed by purine/pyrimidine-nucleoside phosphorylase: THI_2571.
dCTP <=> dUTP. dCTP + H2O <=> dUTP + Ammonia (R02325, EC 3.5.4.13). Catalysed by dCTP deaminase: THI_0653.
dUDP <=> dUMP. ATP + dUMP <=> ADP + dUDP (R02098, EC 2.7.4.9). Catalysed by dTMP kinase: THI_1878.
D-Lysine <=> 6-Amino-2-oxohexanoate. D-Lysine + 2-Oxo acid <=> 6-Amino-2-oxohexanoate + D-Amino acid (R02851, EC 2.6.1.21). Catalysed by D-alanine transaminase: THI_3446.
L-Serine <=> Dehydroalanine. L-Serine <=> Dehydroalanine + H2O (R00590, EC 4.3.1.17). Catalysed by L-serine dehydratase: sdaA.
L-Serine <=> 5,10-Methylenetetrahydromethanopterin. L-Serine + 5,6,7,8-Tetrahydromethanopterin <=> 5,10-Methylenetetrahydromethanopterin + Glycine + H2O (R09099, EC 2.1.2.1). Catalysed by glycine hydroxymethyltransferase: glyA.
D-Glycerate <=> 2-Hydroxy-3-oxopropanoate. D-Glycerate + NAD+ <=> 2-Hydroxy-3-oxopropanoate + NADH + H+ (R01745, EC 1.1.1.60). Catalysed by 2-hydroxy-3-oxopropionate reductase: THI_2729, glxR (THI_3410).
D-Glycerate <=> 2-Hydroxy-3-oxopropanoate. D-Glycerate + NADP+ <=> 2-Hydroxy-3-oxopropanoate + NADPH + H+ (R01747, EC 1.1.1.60). Catalysed by 2-hydroxy-3-oxopropionate reductase: THI_2729, glxR.
N-Acetyl-D-glucosamine <=> N-Acetyl-alpha-D-glucosamine 1-phosphate. N-Acetyl-D-glucosamine + ATP <=> N-Acetyl-alpha-D-glucosamine 1-phosphate + ADP (R08968, EC 2.7.1.162, 2.7.1.-). Catalysed by N-acetylmuramate 1-kinase: THI_0124.
Chitobiose <=> N-Acetyl-D-glucosamine. Chitobiose + H2O <=> 2 N-Acetyl-D-glucosamine (R00022, EC 3.2.1.52). Catalysed by beta-N-acetylhexosaminidase: nagZ (THI_2764).
Uroporphyrinogen I <=> Coproporphyrinogen I. Uroporphyrinogen I <=> Coproporphyrinogen I + 4 CO2 (R04972, EC 4.1.1.37). Catalysed by uroporphyrinogen decarboxylase: hemE.
Heme <=> Heme O. Heme + H2O + trans,trans-Farnesyl diphosphate <=> Heme O + Diphosphate (R07411, EC 2.5.1.141). Catalysed by heme o synthase: THI_2988.
Heme O <=> Heme A. Heme O + H2O + 2 Acceptor <=> Heme A + 2 Reduced acceptor (R07412, EC 1.17.99.9). Catalysed by heme a synthase: THI_2989.
Hydroxyproline <=> L-1-Pyrroline-3-hydroxy-5-carboxylate. Hydroxyproline + NAD+ <=> L-1-Pyrroline-3-hydroxy-5-carboxylate + NADH + H+ (R03291, EC 1.5.1.2). Catalysed by pyrroline-5-carboxylate reductase: proC.
Hydroxyproline <=> L-1-Pyrroline-3-hydroxy-5-carboxylate. Hydroxyproline + NADP+ <=> L-1-Pyrroline-3-hydroxy-5-carboxylate + NADPH + H+ (R03293, EC 1.5.1.2). Catalysed by pyrroline-5-carboxylate reductase: proC.
alpha-D-Ribose 1-phosphate <=> D-Ribose 5-phosphate (R01057, EC 5.4.2.2). Catalysed by phosphoglucomutase: pgm; phosphomannomutase / phosphoglucomutase: manB.
UMP <=> UTP. UTP + H2O <=> UMP + Diphosphate (R00662, EC 3.6.1.-). Catalysed by nucleoside triphosphate pyrophosphatase: THI_2954.
UMP <=> Uridine. UMP + H2O <=> Uridine + Orthophosphate (R00963, EC 3.1.3.5). Catalysed by 5'-nucleotidase: THI_3315; 5'/3'-nucleotidase: surE.
UMP <=> Uracil. UMP + Diphosphate <=> Uracil + 5-Phospho-alpha-D-ribose 1-diphosphate (R00966, EC 2.4.2.9). Catalysed by uracil phosphoribosyltransferase: upp (THI_1176); pyrimidine operon attenuation protein / uracil phosphoribosyltransferase: THI_2947.
Thiamin diphosphate <=> Thiamin monophosphate. Thiamin diphosphate + H2O <=> Thiamin monophosphate + Orthophosphate (R00615, EC 3.6.1.-). Catalysed by ribosome biogenesis GTPase / thiamine phosphate phosphatase: THI_1190.
Thiamin diphosphate <=> Thiamin triphosphate. Thiamin diphosphate + ADP <=> Thiamin triphosphate + AMP (R11319, EC 2.7.4.3). Catalysed by adenylate kinase: adk.
1-Phosphatidyl-D-myo-inositol <=> Inositol 1-phosphate. 1-Phosphatidyl-D-myo-inositol + H2O <=> Inositol 1-phosphate + 1,2-Diacyl-sn-glycerol (R03332, EC 3.1.4.3). Catalysed by phospholipase C: THI_3248.
Inositol 1-phosphate <=> myo-Inositol. Inositol 1-phosphate + H2O <=> myo-Inositol + Orthophosphate (R01185, EC 3.1.3.25). Catalysed by myo-inositol-1(or 4)-monophosphatase: THI_1216, THI_1249.
Menaquinone <=> Menaquinol. Menaquinone + H+ + NADH <=> Menaquinol + NAD+ (R02964, EC 1.6.5.2). Catalysed by NAD(P)H dehydrogenase (quinone): wrbA (THI_1579), THI_1684.
2-Polyprenyl-6-methoxy-1,4-benzoquinone <=> 2-Polyprenyl-3-methyl-6-methoxy-1,4-benzoquinone. 2-Polyprenyl-6-methoxy-1,4-benzoquinone + S-Adenosyl-L-methionine <=> 2-Polyprenyl-3-methyl-6-methoxy-1,4-benzoquinone + S-Adenosyl-L-homocysteine (R08774). Catalysed by demethylmenaquinone methyltransferase / 2-methoxy-6-polyprenyl-1,4-benzoquinol methylase: ubiE.
Links Ubiquinol and Ubiquinone. 2 Ubiquinol + Oxygen + 4 H+ <=> 2 Ubiquinone + 2 H2O + 4 H+ (R11325, EC 7.1.1.7). Catalysed by cytochrome bd ubiquinol oxidase subunit I: cydA (THI_0014), THI_0281; cytochrome bd ubiquinol oxidase subunit II: cydB (THI_0013), THI_0280.
meso-2,6-Diaminoheptanedioate <=> UDP-N-acetylmuramoyl-L-alanyl-gamma-D-glutamyl-meso-2,6-diaminopimelate. ATP + UDP-N-acetylmuramoyl-L-alanyl-D-glutamate + meso-2,6-Diaminoheptanedioate <=> ADP + Orthophosphate + UDP-N-acetylmuramoyl-L-alanyl-gamma-D-glutamyl-meso-2,6-diaminopimelate (R02788, EC 6.3.2.13). Catalysed by MurE/MurF fusion protein: THI_0398.
UDP-N-acetylmuramoyl-L-alanyl-gamma-D-glutamyl-meso-2,6-diaminopimelate <=> UDP-N-acetylmuramoyl-L-alanyl-D-glutamyl-6-carboxy-L-lysyl-D-alanyl-D-alanine. ATP + UDP-N-acetylmuramoyl-L-alanyl-gamma-D-glutamyl-meso-2,6-diaminopimelate + D-Alanyl-D-alanine <=> ADP + Orthophosphate + UDP-N-acetylmuramoyl-L-alanyl-D-glutamyl-6-carboxy-L-lysyl-D-alanyl-D-alanine (R04617, EC 6.3.2.10). Catalysed by MurE/MurF fusion protein: THI_0398.
UDP-N-acetylmuramoyl-L-alanyl-D-glutamyl-6-carboxy-L-lysyl-D-alanyl-D-alanine <=> Undecaprenyl-diphospho-N-acetylmuramoyl-L-alanyl-D-glutamyl-meso-2,6-diaminopimeloyl-D-alanyl-D-alanine. UDP-N-acetylmuramoyl-L-alanyl-D-glutamyl-6-carboxy-L-lysyl-D-alanyl-D-alanine + di-trans,poly-cis-Undecaprenyl phosphate <=> UMP + Undecaprenyl-diphospho-N-acetylmuramoyl-L-alanyl-D-glutamyl-meso-2,6-diaminopimeloyl-D-alanyl-D-alanine (R05630, EC 2.7.8.13). Catalysed by phospho-N-acetylmuramoyl-pentapeptide-transferase: mraY (THI_0399).
Undecaprenyl-diphospho-N-acetylmuramoyl-L-alanyl-D-glutamyl-meso-2,6-diaminopimeloyl-D-alanyl-D-alanine <=> Undecaprenyl-diphospho-N-acetylmuramoyl-(N-acetylglucosamine)-L-alanyl-D-glutamyl-meso-2,6-diaminopimeloyl-D-alanyl-D-alanine. Undecaprenyl-diphospho-N-acetylmuramoyl-L-alanyl-D-glutamyl-meso-2,6-diaminopimeloyl-D-alanyl-D-alanine + UDP-N-acetyl-alpha-D-glucosamine <=> Undecaprenyl-diphospho-N-acetylmuramoyl-(N-acetylglucosamine)-L-alanyl-D-glutamyl-meso-2,6-diaminopimeloyl-D-alanyl-D-alanine + UDP (R05032, EC 2.4.1.227). Catalysed by UDP-N-acetylglucosamine--N-acetylmuramyl-(pentapeptide) pyrophosphoryl-undecaprenol N-acetylglucosamine transferase: murG (THI_0402).
O-Succinyl-L-homoserine <=> L-Homocysteine. O-Succinyl-L-homoserine + Hydrogen sulfide <=> L-Homocysteine + Succinate (R01288, EC 2.5.1.-). Catalysed by O-succinylhomoserine sulfhydrylase: metZ (THI_2692).
(Indol-3-yl)acetamide <=> Indole-3-acetate. (Indol-3-yl)acetamide + H2O <=> Indole-3-acetate + Ammonia (R03096, EC 3.5.1.4). Catalysed by amidase: THI_3487.
Benzoyl-CoA <=> Benzoate. ATP + Benzoate + CoA <=> AMP + Diphosphate + Benzoyl-CoA (R01422, EC 6.2.1.25). Catalysed by benzoate-CoA ligase: badA (THI_0472).
Phenylacetyl-CoA <=> Phenylacetic acid. Phenylacetyl-CoA + H2O <=> Phenylacetic acid + CoA (R09840, EC 3.1.2.-). Catalysed by acyl-CoA thioesterase: paaI (THI_3558).
L-Formylkynurenine <=> Formylanthranilate. L-Formylkynurenine + H2O <=> Formylanthranilate + L-Alanine (R03936, EC 3.7.1.3). Catalysed by kynureninase: THI_1258.
Formylanthranilate <=> Anthranilate. Formylanthranilate + H2O <=> Formate + Anthranilate (R00988, EC 3.5.1.9). Catalysed by arylformamidase: THI_2730, THI_3648; arylformamidase: THI_1259.
Anthranilate <=> L-Kynurenine. L-Kynurenine + H2O <=> Anthranilate + L-Alanine (R00987, EC 3.7.1.3). Catalysed by kynureninase: THI_1258.
3-Hydroxyanthranilate <=> Cinnavalininate. 2 3-Hydroxyanthranilate + 4 Oxygen <=> Cinnavalininate + 2 Superoxide + 2 Hydrogen peroxide + 2 H+ (R02670, EC 1.11.1.21). Catalysed by catalase-peroxidase: perA.
Nicotinate D-ribonucleotide <=> Nicotinate. Nicotinate D-ribonucleotide + Diphosphate + ADP + Orthophosphate <=> Nicotinate + 5-Phospho-alpha-D-ribose 1-diphosphate + ATP + H2O + H+ (R01724, EC 6.3.4.21). Catalysed by nicotinate phosphoribosyltransferase: pncB (THI_0566).
Nicotinate <=> Nicotinamide. Nicotinamide + H2O <=> Nicotinate + Ammonia (R01268, EC 3.5.1.19). Catalysed by nicotinamidase/pyrazinamidase: THI_3043.
Nicotinate D-ribonucleotide <=> Nicotinate D-ribonucleoside. Nicotinate D-ribonucleotide + H2O <=> Nicotinate D-ribonucleoside + Orthophosphate (R03346, EC 3.1.3.5). Catalysed by 5'-nucleotidase: THI_3315; 5'/3'-nucleotidase: surE.
NAD+ <=> NADP+. ATP + NAD+ <=> ADP + NADP+ (R00104, EC 2.7.1.23). Catalysed by NAD+ kinase: nadK (THI_3385).
NAD+ <=> NADP+. NADPH + NAD+ + H+ <=> NADP+ + NADH + H+ (R13176, EC 7.1.1.1). Catalysed by proton-translocating NAD(P)+ transhydrogenase subunit beta: pntB (THI_1085).
dGDP <=> dGTP. dGTP + Pyruvate <=> dGDP + Phosphoenolpyruvate (R01858, EC 2.7.1.40). Catalysed by pyruvate kinase: pykA, THI_2527.
dGDP <=> dGMP. ATP + dGMP <=> ADP + dGDP (R02090, EC 2.7.4.8). Catalysed by guanylate kinase: gmk.
L-Alanine <=> D-Alanine (R00401, EC 5.1.1.1). Catalysed by alanine racemase: dadX (THI_0773).
Formate <=> CO2. Formate + NAD+ <=> H+ + CO2 + NADH (R00519, EC 1.17.1.9). Catalysed by formate dehydrogenase major subunit: fdwA (THI_0005), fdhA (THI_3511); formate dehydrogenase iron-sulfur subunit: fdhB (THI_3510); formate dehydrogenase subunit gamma: fdoI (THI_3508); formate dehydrogenase beta subunit: fdwB (THI_0004).
4-Guanidinobutanamide <=> 4-Guanidinobutanoate. 4-Guanidinobutanamide + H2O <=> 4-Guanidinobutanoate + Ammonia (R03180, EC 3.5.1.4). Catalysed by amidase: THI_3487.
4-Guanidinobutanal <=> 4-Guanidinobutanoate. 4-Guanidinobutanal + NAD+ + H2O <=> 4-Guanidinobutanoate + NADH + H+ (R03177, EC 1.2.1.54). Catalysed by 4-guanidinobutyraldehyde dehydrogenase / NAD-dependent aldehyde dehydrogenase: puuC (THI_0208).
D-Arginine <=> 5-Guanidino-2-oxopentanoate. D-Arginine + 2-Oxo acid <=> 5-Guanidino-2-oxopentanoate + D-Amino acid (R02924, EC 2.6.1.21). Catalysed by D-alanine transaminase: THI_3446.
Indole <=> L-Tryptophan. L-Serine + Indole <=> L-Tryptophan + H2O (R00674, EC 4.2.1.20). Catalysed by tryptophan synthase alpha chain: trpA; tryptophan synthase beta chain: trpB.
Pyridoxal phosphate <=> Pyridoxamine phosphate. Pyridoxamine phosphate + H2O + Oxygen <=> Pyridoxal phosphate + Ammonia + Hydrogen peroxide (R00277, EC 1.4.3.5). Catalysed by pyridoxamine 5'-phosphate oxidase: THI_0900.
Thymine <=> Thymidine. Thymidine + Orthophosphate <=> Thymine + 2-Deoxy-D-ribose 1-phosphate (R01570, EC 2.4.2.2). Catalysed by purine/pyrimidine-nucleoside phosphorylase: THI_2571.
dTTP <=> dTMP. dTTP + H2O <=> dTMP + Diphosphate (R11323, EC 3.6.1.-). Catalysed by nucleoside triphosphate pyrophosphatase: THI_2954.
Thymidine <=> dTMP. dTMP + H2O <=> Thymidine + Orthophosphate (R01569, EC 3.1.3.5). Catalysed by 5'-nucleotidase: THI_3315; 5'/3'-nucleotidase: surE.
7,8-Diaminononanoate <=> 8-Amino-7-(carboxyamino)nonanoate. 7,8-Diaminononanoate + CO2 <=> 8-Amino-7-(carboxyamino)nonanoate (R12933, EC 6.3.3.3). Catalysed by dethiobiotin synthetase: bioD.
3-Hydroxypimeloyl-CoA <=> 3-Oxopimeloyl-CoA. 3-Hydroxypimeloyl-CoA + NAD+ <=> 3-Oxopimeloyl-CoA + NADH + H+ (R05305, EC 1.1.1.35). Catalysed by 3-hydroxyacyl-CoA dehydrogenase: THI_3003.
3-Oxopimeloyl-CoA <=> Glutaryl-CoA. 3-Oxopimeloyl-CoA + CoA <=> Glutaryl-CoA + Acetyl-CoA (R05586, EC 2.3.1.16). Catalysed by acetyl-CoA acyltransferase: PED1.
Biotin <=> Biotinyl-5'-AMP. ATP + Biotin <=> Diphosphate + Biotinyl-5'-AMP (R01074, EC 6.3.4.15). Catalysed by BirA family transcriptional regulator, biotin operon repressor / biotin---[acetyl-CoA-carboxylase] ligase: THI_0754.
Biotinyl-5'-AMP <=> Holo-[carboxylase]. Biotinyl-5'-AMP + Apo-[carboxylase] <=> AMP + Holo-[carboxylase] (R05145, EC 6.3.4.15). Catalysed by BirA family transcriptional regulator, biotin operon repressor / biotin---[acetyl-CoA-carboxylase] ligase: THI_0754.
Urea <=> Urea-1-carboxylate. ATP + Urea + HCO3- <=> ADP + Orthophosphate + Urea-1-carboxylate (R00774, EC 6.3.4.6). Catalysed by urea/guanidine carboxylase: THI_3696.
Urea-1-carboxylate <=> CO2. Urea-1-carboxylate + H2O <=> 2 CO2 + 2 Ammonia (R00005, EC 3.5.1.54). Catalysed by allophanate hydrolase: THI_3695.
Urea <=> HCO3-. Urea + 2 H2O <=> HCO3- + 2 Ammonia (R13420, EC 3.5.1.5). Catalysed by urease subunit alpha: ureC (THI_3578); urease subunit beta: ureB (THI_3579); urease subunit gamma: ureA (THI_3580).
HCO3- <=> CO2. HCO3- + H+ <=> CO2 + H2O (R10092, EC 4.2.1.1). Catalysed by carbonic anhydrase: csoS3 (THI_0138); carbonic anhydrase: THI_2660.
